Luo2022 - iLJ1162-genome-scale metabolic network Shewanella oneidensis MR-1 (matthew169169/aivc): Membrane Lipid Metabolism
Organism: Shewanella oneidensis MR-1
5 reactions and 11 genes.
The model file names no subsystems; reactions are grouped by the subsystem or pathway that their identifiers have in BiGG, VMH, KEGG or MetaCyc, so a group may be only a fragment of its pathway.

1. Phosphatidylserine syntase (Ecoli), EC 2.7.8.8
   L-Serine + CDP-diacylglycerol ⇌ CMP + H+ + phosphatidylserine (Ecoli)  (cytosol)
   Genes: SO_3575 or SO_2390

2. Phosphatidylserine decarboxylase (Ecoli), EC 4.1.1.65
   H+ + phosphatidylserine (Ecoli) → CO2 + Phosphatidylethanolamine (Ecoli)  (cytosol)
   Genes: SO_0590

3. Phosphatidylglycerol phosphate phosphatase (Ecoli), EC 3.1.3.27
   H2O + Phosphatidylglycerophosphate → Phosphate + Phospatidylglycerol (Ecoli)  (cytosol)
   Genes: SO_3463 or SO_4335

4. Fatty acid biosynthesis (n-C12:0)
   10 NADPH + 10 H+ + Acetoacetyl-ACP + 4 Malonyl-acyl-carrierprotein- → 5 H2O + 10 NADP + 4 CO2 + Dodecanoyl-ACP + 4 ACP  (cytosol)
   Genes: (SO_1856 and SO_2774 and SO_2776 and SO_1800) or (SO_3072 and SO_2776 and SO_1800 and SO_1640) or (SO_2774 and SO_2776 and SO_1800 and SO_1640) or (SO_1856 and SO_3072 and SO_2776 and SO_1800)

5. Fatty acid biosynthesis (n-C18:1)
   15 NADPH + 14 H+ + Acetoacetyl-ACP + 7 Malonyl-acyl-carrierprotein- ⇌ 8 H2O + 15 NADP + 7 CO2 + 7 ACP + Octadecenoyl-ACP  (cytosol)